One subsystem of Path2Models BMID000000142266, a genome-scale metabolic model of Halothece sp. (strain PCC 7418): 2 reactions and 2 genes.
The model assigns no subsystems; reactions are grouped by the KEGG pathway of their KEGG reaction, so a group may be only a fragment of its pathway. Arrows are two-way because the pipeline did not curate directions.

1. acetaldehyde:NAD+ oxidoreductase (CoA-acetylating), EC 1.2.1.10
   H(+) + NADH(2-) + acetyl-CoA(4-) <=> CoA + acetaldehyde + NAD(+)  (intracellular)
   Genes: PCC7418_0532

2. 2-Hydroxy-5-methyl-cis,cis-muconate 2-Oxo-5-methyl-cis-muconate isomerase, EC 5.3.2.-
   2-Hydroxy-5-methyl-cis,cis-muconate <=> 5-methyl-2-oxo-3-hexene-1,6-dioate  (intracellular)
   Genes: PCC7418_1770

Subsystem: Xylene degradation